KBase model GCF_001653755.1: Fatty acid biosynthesis
Organism: Dokdonia donghaensis DSW-1
29 reactions and 15 genes.
The model file names no subsystems; reactions are grouped by the subsystem or pathway that their identifiers have in BiGG, VMH, KEGG or MetaCyc, so a group may be only a fragment of its pathway.

reaction | equation | compartment | EC | gene rule | PMID
biotin-carboxyl-carrier-protein:carbon-dioxide ligase (ADP-forming) | ATP + H2CO3 + Holo-[carboxylase] <=> ADP + Phosphate + H+ + Carboxybiotin-carboxyl-carrier protein | cytosol | 6.3.4.14 | I597_RS00700 and I597_RS00695 | -
Dodecanoyl-[acyl-carrier protein]:malonyl-CoA C-acyltransferase(decarboxylating, oxoacyl- and enoyl-reducing) | NADH + 2 H+ + (2E)-Dodecenoyl-[acp] => NAD + Dodecanoyl-ACP | cytosol | 1.3.1.9, 2.3.1.86 | I597_RS13600 | -
dodecanoyl-[acyl-carrier-protein]:malonyl-[acyl-carrier-protein] C-acyltransferase (decarboxylating) | Dodecanoyl-ACP + Malonyl-acyl-carrierprotein- => CO2 + 3-oxotetradecanoyl-acp + ACP | cytosol | 2.3.1.179, 2.3.1.180, 2.3.1.41 | (I597_RS12415 and I597_RS00705 and I597_RS02860 and I597_RS05990 and I597_RS01950) or I597_RS09675 | -
(3R)-3-Hydroxytetradecanoyl-[acyl-carrier-protein]:NADP+ oxidoreductase | NADP + HMA <=> NADPH + 3-oxotetradecanoyl-acp | cytosol | 1.1.1.100, 2.3.1.85, 2.3.1.86 | I597_RS09865 and I597_RS10715 and I597_RS06835 | -
[Acyl-carrier-protein] acetyltransferase | CoA + H+ + hexadecanoyl-acp <=> Palmitoyl-CoA + ACP | cytosol | - | I597_RS01290 | -
Malonyl-CoA:[acyl-carrier-protein] S-malonyltransferase | H+ + Malonyl-CoA + ACP <=> CoA + Malonyl-acyl-carrierprotein- | cytosol | 2.3.1.39, 2.3.1.85, 2.3.1.86 | I597_RS01290 | -
butyryl-[acyl-carrier protein]:malonyl-[acyl-carrier-protein] C-acyltransferase (decarboxylating) | Butyryl-ACP + Malonyl-acyl-carrierprotein- => CO2 + 3-Oxohexanoyl-[acp] + ACP | cytosol | 2.3.1.179, 2.3.1.180, 2.3.1.41 | (I597_RS12415 and I597_RS00705 and I597_RS02860 and I597_RS05990 and I597_RS01950) or I597_RS09675 | -
(3R)-3-Hydroxyhexanoyl-[acyl-carrier-protein]:NADP+ oxidoreductase | NADP + D-3-Hydroxyhexanoyl-[acp] <=> NADPH + 3-Oxohexanoyl-[acp] | cytosol | 1.1.1.100, 2.3.1.85, 2.3.1.86 | I597_RS10715 and I597_RS09865 and I597_RS06835 | -
acetyl-CoA:[acyl-carrier-protein] S-acetyltransferase | Acetyl-CoA + ACP <=> CoA + Acetyl-ACP | cytosol | 2.3.1.179, 2.3.1.180, 2.3.1.38 | I597_RS12415 and I597_RS00705 and I597_RS02860 and I597_RS05990 and I597_RS01950 | -
Acyl-[acyl-carrier-protein]:malonyl-[acyl-carrier-protein] C-acyltransferase (decarboxylating) | Malonyl-acyl-carrierprotein- + Acetyl-ACP => CO2 + Acetoacetyl-ACP + ACP | cytosol | 2.3.1.179, 2.3.1.180, 2.3.1.41 | (I597_RS12415 and I597_RS00705 and I597_RS02860 and I597_RS05990 and I597_RS01950) or I597_RS09675 | -
(3R)-3-Hydroxybutanoyl-[acyl-carrier protein]:NADP+ oxidoreductase | NADP + (R)-3-Hydroxybutanoyl-[acyl-carrier protein] <=> NADPH + Acetoacetyl-ACP | cytosol | 1.1.1.100, 2.3.1.85, 2.3.1.86 | I597_RS10715 and I597_RS09865 and I597_RS06835 | -
fatty-acyl-ACP synthase (n-C14:0ACP), mitochondrial | H2O + 2 NADP + CO2 + Myristoyl-ACP + ACP => 2 NADPH + 2 H+ + Dodecanoyl-ACP + Malonyl-acyl-carrierprotein- | cytosol | - | - | -
hexanoyl-[acyl-carrier protein]:malonyl-[acyl-carrier-protein] C-acyltransferase (decarboxylating) | H+ + Hexanoyl-ACP + Malonyl-acyl-carrierprotein- => CO2 + 3-oxooctanoyl-acp + ACP | cytosol | 2.3.1.179, 2.3.1.180, 2.3.1.41 | (I597_RS12415 and I597_RS00705 and I597_RS02860 and I597_RS05990 and I597_RS01950) or I597_RS09675 | -
(3R)-3-Hydroxyoctanoyl-[acyl-carrier-protein]:NADP+ oxidoreductase | NADP + (R)-3-Hydroxyoctanoyl-[acyl-carrier protein] <=> NADPH + H+ + 3-oxooctanoyl-acp | cytosol | 1.1.1.100, 2.3.1.85, 2.3.1.86 | I597_RS09865 and I597_RS10715 and I597_RS06835 | -
Decanoyl-[acyl-carrier protein]:malonyl-[acyl-carrier-protein] C-acyltransferase (decarboxylating) | Decanoyl-ACP + Malonyl-acyl-carrierprotein- => CO2 + 3-oxododecanoyl-acp + ACP | cytosol | 2.3.1.179, 2.3.1.180, 2.3.1.41 | (I597_RS12415 and I597_RS00705 and I597_RS02860 and I597_RS05990 and I597_RS01950) or I597_RS09675 | -
(3R)-3-Hydroxydodecanoyl-[acyl-carrier-protein]:NADP+ oxidoreductase | NADP + D-3-Hydroxydodecanoyl-[acp] <=> NADPH + 3-oxododecanoyl-acp | cytosol | 1.1.1.100, 2.3.1.85, 2.3.1.86 | I597_RS10715 and I597_RS09865 and I597_RS06835 | -
Tetradecanoyl-[acyl-carrier protein]:malonyl-[acyl-carrier-protein] C-acyltransferase (decarboxylating) | Myristoyl-ACP + Malonyl-acyl-carrierprotein- => CO2 + 3-oxohexadecanoyl-acp + ACP | cytosol | 2.3.1.179, 2.3.1.180, 2.3.1.41 | (I597_RS12415 and I597_RS00705 and I597_RS02860 and I597_RS05990 and I597_RS01950) or I597_RS09675 | -
(3R)-3-Hydroxypalmitoyl-[acyl-carrier-protein]:NADP+ oxidoreductase | NADP + R-3-hydroxypalmitoyl-acyl-carrierprotein- <=> NADPH + 3-oxohexadecanoyl-acp | cytosol | 1.1.1.100, 2.3.1.85, 2.3.1.86 | I597_RS09865 and I597_RS10715 and I597_RS06835 | -
Octanoyl-[acyl-carrier protein]:malonyl-[acyl-carrier-protein] C-acyltransferase (decarboxylating) | Octanoyl-ACP + Malonyl-acyl-carrierprotein- => CO2 + 3-oxodecanoyl-acp + ACP | cytosol | 2.3.1.179, 2.3.1.180, 2.3.1.41 | (I597_RS12415 and I597_RS00705 and I597_RS02860 and I597_RS05990 and I597_RS01950) or I597_RS09675 | -
(3R)-3-Hydroxydecanoyl-[acyl-carrier-protein]:NADP+ oxidoreductase | NADP + (R)-3-Hydroxydecanoyl-[acyl-carrier protein] <=> NADPH + H+ + 3-oxodecanoyl-acp | cytosol | 1.1.1.100, 2.3.1.85, 2.3.1.86 | I597_RS10715 and I597_RS09865 and I597_RS06835 | -
Decanoyl-[acyl-carrier protein]:malonyl-CoA C-acyltransferase(decarboxylating, oxoacyl- and enoyl-reducing) | NADH + 2 H+ + (2E)-Decenoyl-[acp] => NAD + Decanoyl-ACP | cytosol | 1.3.1.9, 2.3.1.86 | I597_RS13600 | -
Butyryl-[acyl-carrier protein]:malonyl-CoA C-acyltransferase(decarboxylating, oxoacyl- and enoyl-reducing) | NADH + 2 H+ + But-2-enoyl-[acyl-carrier protein] => NAD + Butyryl-ACP | cytosol | 1.3.1.9, 2.3.1.86 | I597_RS13600 | -
rxn07579 | NADH + H+ + (2E)-Octadecenoyl-[acp] <=> NAD + Stearoyl-[acyl-carrier protein] | cytosol | 1.3.1.-, 1.3.1.9 | I597_RS13600 | -
fatty-acid--CoA ligase (hexadecenoate), peroxisomal | ATP + CoA + hexadecenoate => PPi + AMP + Hexadecenoyl-CoA | cytosol | - | I597_RS06115 and I597_RS10415 | -
Octanoyl-[acyl-carrier protein]:malonyl-CoA C-acyltransferase(decarboxylating, oxoacyl- and enoyl-reducing) | NADH + H+ + (2E)-Octenoyl-[acp] => NAD + Octanoyl-ACP | cytosol | 1.3.1.9, 2.3.1.86 | I597_RS13600 | -
Palmitate:CoA ligase (AMP-forming) | ATP + CoA + Palmitate => PPi + AMP + H+ + Palmitoyl-CoA | cytosol | 6.2.1.3 | I597_RS06115 and I597_RS10415 | -
Hexadecanoyl-[acyl-carrier protein]:malonyl-CoA C-acyltransferase(decarboxylating, oxoacyl- and enoyl-reducing) | NADH + H+ + (2E)-Hexadecenoyl-[acp] => NAD + hexadecanoyl-acp | cytosol | 1.3.1.9, 2.3.1.86 | I597_RS13600 | -
Tetradecanoyl-[acyl-carrier protein]:malonyl-CoA C-acyltransferase(decarboxylating, oxoacyl- and enoyl-reducing) | NADH + 2 H+ + (2E)-Tetradecenoyl-[acp] => NAD + Myristoyl-ACP | cytosol | 1.3.1.9, 2.3.1.86 | I597_RS13600 | -
Hexanoyl-[acyl-carrier protein]:malonyl-CoA C-acyltransferase(decarboxylating, oxoacyl- and enoyl-reducing) | NADH + H+ + (2E)-Hexenoyl-[acp] => NAD + Hexanoyl-ACP | cytosol | 1.3.1.9, 2.3.1.86 | I597_RS13600 | -

Genes: I597_RS12415, I597_RS00705, I597_RS02860, I597_RS05990, I597_RS01950, I597_RS09675, I597_RS00700, I597_RS00695, I597_RS13600, I597_RS01290, I597_RS09865, I597_RS10715, I597_RS06835, I597_RS06115, I597_RS10415